# Degradation of aromatic compounds - Spiroplasma chinense
KEGG pathway schi01220
Organism: Spiroplasma chinense (Prokaryotes > Bacteria > Mycoplasmatota > Spiroplasma)
The steps and any description are KEGG's general ones. This genome's genes are matched to them by orthology.
Class: Pathway map

Reactions:
* Acetaldehyde => Acetyl-CoA. Acetaldehyde + CoA + NAD+ <=> Acetyl-CoA + NADH + H+ (R00228, EC 1.2.1.10). Catalysed by acetaldehyde dehydrogenase / alcohol dehydrogenase: adhE (SCHIN_v1c10620).
* 1-Hydroxymethylnaphthalene => 1-Naphthaldehyde. 1-Hydroxymethylnaphthalene + NAD+ <=> 1-Naphthaldehyde + NADH + H+ (R06917, EC 1.1.1.1). Catalysed by acetaldehyde dehydrogenase / alcohol dehydrogenase: adhE.
* (2-Naphthyl)methanol => 2-Naphthaldehyde. (2-Naphthyl)methanol + NAD+ <=> 2-Naphthaldehyde + NADH + H+ (R06927, EC 1.1.1.1). Catalysed by acetaldehyde dehydrogenase / alcohol dehydrogenase: adhE.
